Intracellular demand in an organism or community that the file does not name
Subsystem of EintestinalisATCC50506 (maureencarey/paradigm), a genome-scale metabolic model of an organism or community that the file does not name. It holds 1 reaction.
The model file names no subsystems; reactions are grouped by the subsystem or pathway that their identifiers have in BiGG, VMH, KEGG or MetaCyc, so a group may be only a fragment of its pathway.

Boundary reactions, cytosol, leaves the system: biomass.